One subsystem of bin38.mdl (vicru93/Community-scale-metabolic-modelling-in-AD), a genome-scale metabolic model of an organism or community that the file does not name: 7 reactions and 14 genes.
The model file names no subsystems; reactions are grouped by the subsystem or pathway that their identifiers have in BiGG, VMH, KEGG or MetaCyc, so a group may be only a fragment of its pathway.

1. (S)-malate hydro-lyase (fumarate-forming), EC 4.2.1.2
   L-Malate ⇌ H2O + Fumarate  (cytosol)
   Genes: bin38_IDBA_re-assembly_contigs.fa_assembly.RAST.CDS.2411_mRNA and bin38_IDBA_re-assembly_contigs.fa_assembly.RAST.CDS.2411

2. Isocitrate:NADP+ oxidoreductase (decarboxylating), EC 1.1.1.42
   NADP + Isocitrate ⇌ NADPH + H+ + Oxalosuccinate  (cytosol)
   Genes: bin38_IDBA_re-assembly_contigs.fa_assembly.RAST.CDS.831_mRNA and bin38_IDBA_re-assembly_contigs.fa_assembly.RAST.CDS.831

3. oxalosuccinate carboxy-lyase (2-oxoglutarate-forming), EC 4.1.1.-, 1.1.1.42
   H+ + Oxalosuccinate → CO2 + 2-Oxoglutarate  (cytosol)
   Genes: bin38_IDBA_re-assembly_contigs.fa_assembly.RAST.CDS.831_mRNA and bin38_IDBA_re-assembly_contigs.fa_assembly.RAST.CDS.831

4. 2-oxoglutarate:ferredoxin oxidoreductase (decarboxylating), EC 1.2.7.3
   CoA + 2-Oxoglutarate + 2 Oxidizedferredoxin → CO2 + H+ + Succinyl-CoA + 2 Reducedferredoxin  (cytosol)
   Genes: bin38_IDBA_re-assembly_contigs.fa_assembly.RAST.CDS.2337 and bin38_IDBA_re-assembly_contigs.fa_assembly.RAST.CDS.2336

5. isocitrate hydro-lyase (cis-aconitate-forming), EC 4.2.1.3
   Isocitrate ⇌ H2O + cis-Aconitate  (cytosol)
   Genes: bin38_IDBA_re-assembly_contigs.fa_assembly.RAST.CDS.2159_mRNA and bin38_IDBA_re-assembly_contigs.fa_assembly.RAST.CDS.2159

6. citrate hydro-lyase (cis-aconitate-forming), EC 4.2.1.4, 4.2.1.3
   Citrate ⇌ H2O + cis-Aconitate  (cytosol)
   Genes: bin38_IDBA_re-assembly_contigs.fa_assembly.RAST.CDS.2159_mRNA and bin38_IDBA_re-assembly_contigs.fa_assembly.RAST.CDS.2159

7. acetyl-CoA:oxaloacetate C-acetyltransferase (thioester-hydrolysing), EC 2.3.3.16, 2.3.3.3, 2.3.3.1, 4.1.3.7
   H2O + Acetyl-CoA + Oxaloacetate → CoA + H+ + Citrate  (cytosol)
   Genes: bin38_IDBA_re-assembly_contigs.fa_assembly.RAST.CDS.1508 and bin38_IDBA_re-assembly_contigs.fa_assembly.RAST.CDS.1300_mRNA and bin38_IDBA_re-assembly_contigs.fa_assembly.RAST.CDS.1508_mRNA and bin38_IDBA_re-assembly_contigs.fa_assembly.RAST.CDS.2519_mRNA and bin38_IDBA_re-assembly_contigs.fa_assembly.RAST.CDS.1300 and bin38_IDBA_re-assembly_contigs.fa_assembly.RAST.CDS.2519

Subsystem: Citrate cycle (TCA cycle)